One subsystem of AGORA2 Enterococcus faecium 1231410, a genome-scale metabolic model of Enterococcus faecium 1231410, version 2.01: 7 reactions and 11 genes.

- N-Acetyl-D-galactosaminyl-1,4-beta-N-acetylneuraminyl-2,3-alpha-D- galactosyl-1,4-beta-D-glucosylceramide + H2O <=> N-acetylneuraminate + GA2 in the cytosol. N-Acetyl-D-galactosaminyl-(N-acetylneuraminyl)-D-galactosyl-D-glucosylceramide Hydrolase, encoded by EFTG_RS16090 or WP_002287583.1 or WP_002296776.1 or EFTG_RS09625 or EFTG_RS10620 or EFTG_RS14300.
- beta-D-Galactosyl-1,4-beta-D-glucosylceramide + N-acetylneuraminate <=> alpha-N-acetylneuraminosyl-(2->3)-beta-D-galactosyl-(1->4)-beta-D-glucosylceramide(1-) + H2O in the cytosol. (N-Acetylneuraminyl)-D-galactosyl-D-glucosylceramide hydrolase, encoded by WP_002287583.1 or EFTG_RS16090 or EFTG_RS10620 or EFTG_RS09625 or WP_002296776.1 or EFTG_RS14300.
- beta-D-Galactosyl-1,4-beta-D-glucosylceramide + H2O <=> D-Galactose + D-glucosyl-N-acylsphingosine in the cytosol. beta-D-Galactosyl-1,4-beta-D-glucosylceramide galactohydrolase, encoded by E6A31_RS07475 [WP_002289516.1] or EFTG_RS19720.
- Digalactosylceramide + H2O <=> D-Galactose + D-galactosyl-N-acylsphingosine in the cytosol. Digalactosylceramide galactohydrolase, encoded by WP_002296814.1 or WP_002296810.1.
- beta-D-Galactosyl-1,4-beta-D-glucosylceramide + H2O <=> beta D-Galactose + D-glucosyl-N-acylsphingosine in the cytosol. beta-D-Galactosyl-1,4-beta-D-glucosylceramide galactohydrolase, encoded by E6A31_RS07475 [WP_002289516.1] or EFTG_RS19720.
- N-acetylneuraminosyl-D-galactosyl-N-acetyl-D-galactosaminyl-(N-acetylneuraminosyl)-D-galactosyl-D-glucosylceramide dianion + H2O => N-acetylneuraminate + ganglioside GM1 in the cytosol. Sialidase, Cytosol (Neu2), encoded by EFTG_RS14300 or WP_002287583.1 or EFTG_RS16090 or EFTG_RS09625 or EFTG_RS10620 or WP_002296776.1.
- H+ + Palmitoyl-CoA (n-C16:0CoA) + L-serine => (2S)-1-hydroxy-3-oxooctadecan-2-aminium + CO2 + CoA in the cytosol. Serine C-Palmitoyltransferase (EC 2.3.1.50), encoded by pflB [WP_002289265.1].

Subsystem: Sphingolipid metabolism